# Glutathione metabolism - Acinetobacter baumannii ATCC 17978
KEGG pathway acb00480
Organism: Acinetobacter baumannii ATCC 17978 (Prokaryotes > Bacteria > other Gammaproteobacteria > Acinetobacter)
Derived from the reference map by orthology, which does not show that the pathway is active here.
Class: Metabolism > Metabolism of other amino acids

Glutathione biosynthesis, glutamate => glutathione (module M00118, complete in this genome):
Step 1: L-Glutamate => gamma-L-Glutamyl-L-cysteine. ATP + L-Glutamate + L-Cysteine <=> ADP + Orthophosphate + gamma-L-Glutamyl-L-cysteine (R00894, EC 6.3.2.2). Catalysed by glutamate---cysteine ligase: A1S_3366.
Step 2: gamma-L-Glutamyl-L-cysteine => Glutathione. ATP + gamma-L-Glutamyl-L-cysteine + Glycine <=> ADP + Orthophosphate + Glutathione (R00497, EC 6.3.2.3). Catalysed by glutathione synthase: A1S_3337.

Further reactions:
5-Oxoproline => L-Glutamate. ATP + 5-Oxoproline + 2 H2O <=> ADP + Orthophosphate + L-Glutamate (R00251, EC 3.5.2.9). Catalysed by 5-oxoprolinase (ATP-hydrolysing) subunit A: A1S_1267.
Glutathione => Glutathione disulfide. Hydrogen peroxide + 2 Glutathione <=> Glutathione disulfide + 2 H2O (R00274, EC 1.11.1.9). Catalysed by glutathione peroxidase: A1S_0159, A1S_1470.
Glutathione => Cys-Gly + L-Glutamate. Glutathione + H2O <=> Cys-Gly + L-Glutamate (R00494, EC 3.4.19.13). Catalysed by gamma-glutamyltranspeptidase / glutathione hydrolase: A1S_0910.
Cys-Gly => Glycine + L-Cysteine. Cys-Gly + H2O <=> L-Cysteine + Glycine (R00899, EC 3.4.11.1, 3.4.11.2, 3.4.13.-). Catalysed by leucyl aminopeptidase: A1S_0227; aminopeptidase N: A1S_2092; dipeptidase D: A1S_2274.
Glutathione + L-Amino acid => (5-L-Glutamyl)-L-amino acid + Cys-Gly. Glutathione + L-Amino acid <=> Cys-Gly + (5-L-Glutamyl)-L-amino acid (R01262, EC 2.3.2.2). Catalysed by gamma-glutamyltranspeptidase / glutathione hydrolase: A1S_0910.
RX + Glutathione => R-S-Glutathione. RX + Glutathione <=> Halide + R-S-Glutathione (R03522, EC 2.5.1.18). Catalysed by glutathione S-transferase: A1S_3460, A1S_1199, A1S_0408, A1S_1489, A1S_2087, A1S_1195, A1S_0136, A1S_1412.
R-S-Glutathione => R-S-Cysteinylglycine + L-Glutamate. R-S-Glutathione + H2O <=> R-S-Cysteinylglycine + L-Glutamate (R03916, EC 2.3.2.2). Catalysed by gamma-glutamyltranspeptidase / glutathione hydrolase: A1S_0910.
R-S-Cysteinylglycine => S-Substituted L-cysteine + Glycine. R-S-Cysteinylglycine + H2O <=> S-Substituted L-cysteine + Glycine (R04951, EC 3.4.11.1, 3.4.11.2, 3.4.13.-). Catalysed by leucyl aminopeptidase: A1S_0227; aminopeptidase N: A1S_2092; dipeptidase D: A1S_2274.
NADP+ => NADPH. Isocitrate + NADP+ <=> 2-Oxoglutarate + CO2 + NADPH + H+ (R00267, EC 1.1.1.42). Catalysed by isocitrate dehydrogenase: A1S_2477, A1S_2475.
L-Ornithine => Putrescine. L-Ornithine <=> Putrescine + CO2 (R00670, EC 4.1.1.17). Catalysed by ornithine decarboxylase: A1S_2571.

Other genes on the map:
[EC:3.4.13.-]

Modules complete in this genome:
Glutathione biosynthesis, glutamate => glutathione (M00118)
